AGORA2 Staphylococcus aureus A8115: Fructose and mannose metabolism
Organism: Staphylococcus aureus A8115
6 reactions and 6 genes.

1. D-Fructose 1-Phosphate D-Glyceraldehyde-3-Phosphate-Lyase, EC 4.1.2.13
   D-Fructose 1-phosphate <-> Dihydroxyacetone phosphate + D-Glyceraldehyde  (cytosol)
   Genes: SAJG_RS04835
   Rhea 30854; KEGG R02568; MetaNetX MNXR99460

2. Hexokinase (D-Mannose:ATP), EC 2.7.1.1, 2.7.1.7
   ATP + D-Mannose -> ADP + H+ + D-Mannose 6-phosphate  (cytosol)
   Rhea 11031; KEGG R01326; MetaNetX MNXR95795

3. Mannose-6-Phosphate Isomerase, EC 5.3.1.8
   D-Mannose 6-phosphate <-> D-Fructose 6-phosphate  (cytosol)
   Genes: SAJG_RS13480 or SAJG_RS07355
   KEGG R01819; MetaNetX MNXR101382

4. mannitol-1-phosphate 5-dehydrogenase, EC 1.1.1.17
   D-Mannitol 1-phosphate + NAD+ <-> D-Fructose 6-phosphate + H+ + NADH  (cytosol)
   Genes: SAJG_RS07410
   MetaNetX MNXR83262

5. Phosphomannomutase, EC 5.4.2.8
   D-Mannose 1-phosphate <-> D-Mannose 6-phosphate  (cytosol)
   Genes: SAJG_RS08970
   Rhea 11143; KEGG R01818; MetaNetX MNXR101729

6. Hexokinase (D-Fructose:ATP), EC 2.7.1.1, 2.7.1.4
   ATP + D-Fructose -> ADP + D-Fructose 6-phosphate + H+  (cytosol)
   Genes: SAJG_RS15515
   KEGG R00867; MetaNetX MNXR100614

Genes: SAJG_RS04835, SAJG_RS15515, SAJG_RS07410, SAJG_RS13480, SAJG_RS07355, SAJG_RS08970